# Butanoate metabolism - Brucella pinnipedialis 6/566
KEGG pathway bpv00650
Organism: Brucella pinnipedialis 6/566 (Prokaryotes > Bacteria > Alphaproteobacteria > Brucella)
Projected from a reference pathway through KEGG orthologs, so not all of it need apply to this organism.
Class: Metabolism > Carbohydrate metabolism

## GABA (gamma-Aminobutyrate) shunt (module M00027, complete in this genome)
(1) L-Glutamate => 4-Aminobutanoate. L-Glutamate <=> 4-Aminobutanoate + CO2 (R00261, EC 4.1.1.15). Catalysed by glutamate decarboxylase: DK65_2147.
(2) 4-Aminobutanoate <=> Succinate semialdehyde. 4-Aminobutanoate + Pyruvate <=> Succinate semialdehyde + L-Alanine (R10178, EC 2.6.1.96). Catalysed by 4-aminobutyrate---pyruvate transaminase: DK65_1179.
(3) Succinate semialdehyde => Succinate. Succinate semialdehyde + NAD+ + H2O <=> Succinate + NADH + H+ (R00713, EC 1.2.1.16). Catalysed by succinate-semialdehyde dehydrogenase / glutarate-semialdehyde dehydrogenase: DK65_1855, DK65_2106, DK65_2583. Alternatively: Succinate semialdehyde + NADP+ + H2O <=> Succinate + NADPH + H+ (R00714, EC 1.2.1.16, 1.2.1.79). Catalysed by succinate-semialdehyde dehydrogenase / glutarate-semialdehyde dehydrogenase: DK65_1855, DK65_2106, DK65_2583.

## Ketone body biosynthesis, acetyl-CoA => acetoacetate/3-hydroxybutyrate/acetone (module M00088, partly present)
(1) Acetyl-CoA <=> Acetoacetyl-CoA. 2 Acetyl-CoA <=> CoA + Acetoacetyl-CoA (R00238, EC 2.3.1.9). Catalysed by acetyl-CoA C-acetyltransferase: phbA (DK65_1738), DK65_2848, DK65_3171.
(2) Acetoacetyl-CoA + Acetyl-CoA => (S)-3-Hydroxy-3-methylglutaryl-CoA. Reaction R01978. No gene is listed for this step.
(3) (S)-3-Hydroxy-3-methylglutaryl-CoA => Acetoacetate + Acetyl-CoA. (S)-3-Hydroxy-3-methylglutaryl-CoA <=> Acetyl-CoA + Acetoacetate (R01360, EC 4.1.3.4). Catalysed by hydroxymethylglutaryl-CoA lyase: DK65_1343.
(4) Acetoacetate <=> (R)-3-Hydroxybutanoate. (R)-3-Hydroxybutanoate + NAD+ <=> Acetoacetate + NADH + H+ (R01361, EC 1.1.1.30). Catalysed by 3-hydroxybutyrate dehydrogenase: DK65_1732.
(5) From the product of step 3: Acetoacetate => Acetone. Reaction R01366. No gene is listed for this step.

## Further reactions
Acetoacetate => Acetoacetyl-CoA. ATP + Acetoacetate + CoA <=> AMP + Diphosphate + Acetoacetyl-CoA (R01357, EC 6.2.1.16). Catalysed by acetoacetyl-CoA synthetase: DK65_1339.
Succinate <=> Fumarate. Quinone + Succinate <=> Hydroquinone + Fumarate (R02164, EC 1.3.5.1). Catalysed by succinate dehydrogenase flavoprotein subunit: sdhA (DK65_1619); succinate dehydrogenase iron-sulfur subunit: DK65_1620; succinate dehydrogenase cytochrome b subunit: sdhC (DK65_1617); succinate dehydrogenase membrane anchor subunit: sdhD (DK65_1618).
Pyruvate => (S)-2-Acetolactate. (S)-2-Acetolactate + CO2 <=> 2 Pyruvate (R00226, EC 2.2.1.6). Catalysed by acetolactate synthase I/II/III large subunit: ilvB (DK65_2087), DK65_2707; acetolactate synthase I/III small subunit: ilvN (DK65_2088).
Butanoyl-CoA => Crotonoyl-CoA. Butanoyl-CoA + FAD <=> FADH2 + Crotonoyl-CoA (R01175, EC 1.3.8.1). Catalysed by butyryl-CoA dehydrogenase: DK65_3172.
Crotonoyl-CoA <=> (S)-3-Hydroxybutanoyl-CoA. (S)-3-Hydroxybutanoyl-CoA <=> Crotonoyl-CoA + H2O (R03026, EC 4.2.1.150, 4.2.1.17). Catalysed by enoyl-CoA hydratase: DK65_1358, DK65_2252; short-chain-enoyl-CoA hydratase: DK65_1490; 3-hydroxyacyl-CoA dehydrogenase / enoyl-CoA hydratase / 3-hydroxybutyryl-CoA epimerase: DK65_2849.
(S)-3-Hydroxybutanoyl-CoA <=> Acetoacetyl-CoA. (S)-3-Hydroxybutanoyl-CoA + NAD+ <=> Acetoacetyl-CoA + NADH + H+ (R01975, EC 1.1.1.35). Catalysed by 3-hydroxyacyl-CoA dehydrogenase / enoyl-CoA hydratase / 3-hydroxybutyryl-CoA epimerase: DK65_2849.
(S)-3-Hydroxybutanoyl-CoA <=> Acetoacetyl-CoA. (S)-3-Hydroxybutanoyl-CoA + NADP+ <=> Acetoacetyl-CoA + NADPH + H+ (R01976, EC 1.1.1.157). Catalysed by 3-hydroxybutyryl-CoA dehydrogenase: DK65_1561, DK65_2251.
(S)-3-Hydroxybutanoyl-CoA <=> (R)-3-Hydroxybutanoyl-CoA (R03276, EC 5.1.2.3). Catalysed by 3-hydroxyacyl-CoA dehydrogenase / enoyl-CoA hydratase / 3-hydroxybutyryl-CoA epimerase: DK65_2849.
Succinyl-CoA <=> Succinate. Succinyl-CoA + Acetate <=> Acetyl-CoA + Succinate (R10343, EC 2.8.3.18). Catalysed by succinyl-CoA:acetate CoA-transferase: DK65_319.

## Modules complete in this genome
GABA (gamma-Aminobutyrate) shunt (M00027)
